Sphingomonas_melonis_Fr1_SEED_model (roschlec/phdproject): Lipopolysaccharide biosynthesis
Organism: Sphingomonas melonis FR1
16 reactions and 1 gene.
The model file names no subsystems; reactions are grouped by the subsystem or pathway that their identifiers have in BiGG, VMH, KEGG or MetaCyc, so a group may be only a fragment of its pathway.

- CTP + KDO => PPi + H+ + CMP-KDO in the cytosol_0. CTP:3-deoxy-D-manno-octulosonate cytidylyltransferase (EC 2.7.7.38), encoded by fig|6666666.260993.peg.917.
- CMP-KDO + Lipid IV(A) => KDO-lipid IV(A) + CMP + H+ in the cytosol_0. CMP 3 deoxy D manno oct 2 ulosonate lipid IVA 3 deoxy D manno oct 2 ulosonate transferase (EC 2.4.99.12), encoded by unknown gene.
- KDO-lipid IV(A) + CMP-KDO => kdo2-lipid iva + CMP + H+ in the cytosol_0. CMP 3 deoxy D manno oct 2 ulosonate KDO lipid IVA 3 deoxy D manno oct 2 ulosonate transferase (EC 2.4.99.13), encoded by unknown gene.
- kdo2-lipid iva + Dodecanoyl-ACP => ACP + Lauroyl-KDO2-lipid IV(A) in the cytosol_0. Endotoxin Synthesis (lauroyl transferase) (EC 2.3.1.-, 2.3.1.241), encoded by unknown gene.
- Lauroyl-KDO2-lipid IV(A) + Myristoyl-ACP => ACP + kdo2-lipid a in the cytosol_0. Endotoxin Synthesis (myristoyl transferase) (EC 2.3.1.-), encoded by unknown gene.
- H+ + HMA + UDP-N-acetylglucosamine => UDP-3-O-(beta-hydroxymyristoyl)-N-acetylglucosamine + ACP in the cytosol_0. 3 Hydroxytetradecanoly acyl carrier protein UDP N acetyl glucosamine 3 O 3 hydroxytetradecanoyltransferase (EC 2.3.1.129), encoded by unknown gene.
- UDP-3-O-(beta-hydroxymyristoyl)-N-acetylglucosamine + H2O => Acetate + UDP-3-O-(beta-hydroxymyristoyl)-D-glucosamine in the cytosol_0. UDP 3 O 3R 3 hydroxymyristoyl N acetylglucosamine amidohydrolase (EC 3.5.1.108), encoded by unknown gene.
- UDP-3-O-(beta-hydroxymyristoyl)-D-glucosamine + HMA => ACP + UDP-2,3-bis(3-hydroxytetradecanoyl)glucosamine in the cytosol_0. 3R 3 hydroxymyristoyl acyl carrier protein UDP 3 O 3R 3 hydroxymyristoyl alpha D glucosamine N acetyltransferase (EC 2.3.1.191), encoded by unknown gene.
- UDP-2,3-bis(3-hydroxytetradecanoyl)glucosamine + Lipid X => UDP + Lipid A disaccharide in the cytosol_0. UDP 2 3 bis3 hydroxytetradecanoylglucosamine 2 3 bis 3 hydroxytetradecanoyl alpha D glucosaminyl 1 phosphate 2 3 bis3 hydroxytetradecanoyl glucosaminyltransferase (EC 2.4.1.182), encoded by unknown gene.
- Lipid A disaccharide + ATP => ADP + H+ + Lipid IV(A) in the cytosol_0. ATP 2 3 2 3 tetrakis3 hydroxytetradecanoyl D glucosaminyl beta D 1 6 glucosaminyl alpha phosphate 4 O phosphotransferase (EC 2.7.1.130), encoded by unknown gene.
- H2O + UDP-2,3-bis(3-hydroxytetradecanoyl)glucosamine => Lipid X + UMP + 2 H+ in the cytosol_0. UDP 2 3 bis3R 3 hydroxymyristoyl alpha D glucosamine 2 3 bis3R 3 hydroxymyristoyl beta D glucosaminyl 1 phosphate phosphohydrolase (EC 3.6.1.54), encoded by unknown gene.
- Sedoheptulose7-phosphate => D-Glycero-D-manno-heptose7-phosphate in the cytosol_0. D glycero beta D manno heptose 7 phosphate aldose ketose isomerase (EC 5.3.1.28), encoded by unknown gene.
- D-Glycero-D-manno-heptose7-phosphate + ATP => D-Glycero-D-manno-heptose1-7-bisphosphate + ADP + H+ in the cytosol_0. ATP D glycero beta D manno heptose 7 phosphate 1 phosphotransferase (EC 2.7.1.167), encoded by unknown gene.
- H2O + D-Glycero-D-manno-heptose1-7-bisphosphate => Phosphate + D-Glycero-D-manno-heptose1-phosphate in the cytosol_0. D glycero beta D manno heptose 1 7 bisphosphate 7 phosphohydrolase (EC 3.1.3.82), encoded by unknown gene.
- D-Glycero-D-manno-heptose1-phosphate + ATP => PPi + ADP-D-glycero-D-manno-heptose in the cytosol_0. ATP D glycero beta D manno heptose 1 phosphate adenylyltransferase (EC 2.7.7.70), encoded by unknown gene.
- ADP-D-glycero-D-manno-heptose => ADP-L-glycero-D-manno-heptose in the cytosol_0. ADP-D-glycero-D-manno-heptose 6-epimerase (EC 5.1.3.20), encoded by unknown gene.